1261069.4 (emmamglass/bacterialvaginosis_interactions): genome-scale metabolic model of Gardnerella vaginalis JCP8481A
File 1261069.4.sbml in the GitHub repository emmamglass/bacterialvaginosis_interactions.

The model has 669 reactions, 712 metabolites and 353 genes. Metabolites by compartment: cytosol 645, extracellular 67.
The model file names no subsystems; reactions are grouped by the subsystem or pathway that their identifiers have in BiGG, VMH, KEGG or MetaCyc, so a group may be only a fragment of its pathway.

Subsystems (reactions, genes):
- Reactions with no subsystem: 92, 33
- Exchange and demand reactions: 68, 0
- Purine metabolism: 61, 57
- Transport: 60, 0
- Pyrimidine metabolism: 35, 35
- Cysteine and methionine metabolism: 22, 18
- Phenylalanine, tyrosine and tryptophan biosynthesis: 16, 14
- Glycolysis / Gluconeogenesis: 14, 19
- Pentose phosphate pathway: 13, 18
- Glycine, serine and threonine metabolism: 12, 13
- Nicotinate and nicotinamide metabolism: 12, 14
- Folate biosynthesis: 11, 7
- Alanine, aspartate and glutamate metabolism: 11, 17
- Arginine and proline metabolism: 11, 9
- One carbon pool by folate: 9, 8
- Pantothenate and CoA biosynthesis: 9, 7
- Terpenoid backbone biosynthesis: 9, 7
- Peptidoglycan biosynthesis: 8, 7
- Amino sugar and nucleotide sugar metabolism: 8, 6
- Porphyrin and chlorophyll metabolism: 8, 10
- Glycerophospholipid metabolism: 7, 6
- Phenylalanine metabolism: 7, 9
- Starch and sucrose metabolism: 7, 11
- Thiamine metabolism: 7, 5
- Drug metabolism - other enzymes: 6, 5
- Tyrosine metabolism: 4, 5
- Pyruvate metabolism: 4, 4
- Selenocompound metabolism: 4, 11
- Propanoate metabolism: 4, 4
- Riboflavin metabolism: 4, 3
- Glycerolipid metabolism: 4, 6
- Citrate cycle (TCA cycle): 4, 4
- Valine, leucine and isoleucine degradation: 4, 3
- Sphingolipid metabolism: 4, 1
- Lysine biosynthesis: 3, 6
- Valine, leucine and isoleucine biosynthesis: 3, 3
- Fructose and mannose metabolism: 3, 3
- Taurine and hypotaurine metabolism: 3, 2
- Streptomycin biosynthesis: 3, 3
- Glutathione metabolism: 3, 2
- Carbon fixation in photosynthetic organisms: 3, 3
- Galactose metabolism: 3, 3
- Drug metabolism - cytochrome P450: 3, 1
- Aminobenzoate degradation: 3, 2
- Vitamin B6 metabolism: 3, 2
- Methane metabolism: 3, 3
- D-Glutamine and D-glutamate metabolism: 3, 3
- Cyanoamino acid metabolism: 3, 1
- Chloroalkane and chloroalkene degradation: 2, 4
- Naphthalene degradation: 2, 2
- Fatty Acid Degradation: 2, 3
- Butanoate metabolism: 2, 2
- Inositol phosphate metabolism: 2, 1
- Fatty acid biosynthesis: 2, 4
- Glyoxylate and dicarboxylate metabolism: 2, 2
- Aminoacyl-tRNA biosynthesis: 2, 4
- Nitrogen metabolism: 2, 6
- D-Alanine metabolism: 2, 4
- Biotin metabolism: 2, 1
- Ubiquinone and other terpenoid-quinone biosynthesis: 2, 3
- Sulfur metabolism: 2, 1
- pyoverdine I biosynthesis: 2, 0
- glycogen degradation I: 2, 0
- hypotaurine degradation: 2, 0
- archaetidylserine and archaetidylethanolamine biosynthesis: 2, 0
- fructoselysine and psicoselysine degradation: 2, 0
- cyanate degradation: 1, 2
- Chlorocyclohexane and chlorobenzene degradation: 1, 1
- Metabolism of xenobiotics by cytochrome P450: 1, 1
- Retinol metabolism: 1, 1
- Biosynthesis of ansamycins: 1, 1
- Limonene and pinene degradation: 1, 1
- Caprolactam degradation: 1, 1
- Ascorbate and aldarate metabolism: 1, 1
- molybdenum cofactor biosynthesis: 1, 2
- superpathway of seleno-compound metabolism: 1, 2
- Butirosin and neomycin biosynthesis: 1, 1
- Pentose and glucuronate interconversions: 1, 1
- N-Glycan biosynthesis: 1, 1
- Styrene degradation: 1, 1
- Tryptophan metabolism: 1, 1
- Fatty acid elongation: 1, 1
- Steroid hormone biosynthesis: 1, 1
- ribose phosphorylation: 1, 1
- Benzoate degradation: 1, 1
- Histidine metabolism: 1, 1
- Phenylpropanoid biosynthesis: 1, 1
- enterobacterial common antigen biosynthesis: 1, 1
- assimilatory sulfate reduction II: 1, 0
- superpathway of phospholipid biosynthesis I (bacteria): 1, 0
- superpathway of ergosterol biosynthesis I: 1, 0
- indole-3-acetate degradation: 1, 0
- L-methionine biosynthesis IV (archaea): 1, 0
- pyridoxal 5'-phosphate biosynthesis II: 1, 0
- poly(ribitol phosphate) wall teichoic acid biosynthesis I (B. subtilis): 1, 0
- trehalose biosynthesis VII: 1, 0
- hydrogen production I: 1, 0
- iron reduction and absorption: 1, 0

Biomass reaction Biomass Reaction: 0.4 Protein biosynthesis + 0.15 RNA transcription + 0.05 DNA replication + 0.05 Lipid + 0.2 Cell Wall polymer + 0.2 Cofactor Pool + 20 H2O + 20 ATP => Biomass + 20 ADP + 20 Phosphate